Pentose phosphate pathway in Bacteroidales bacterium UBA3742
Subsystem of 1950508.0 (lanl/friendlyNets), a genome-scale metabolic model of Bacteroidales bacterium UBA3742. It holds 11 reactions and 15 genes.
The model file names no subsystems; reactions are grouped by the subsystem or pathway that their identifiers have in BiGG, VMH, KEGG or MetaCyc, so a group may be only a fragment of its pathway.

1. ATP:D-ribose 5-phosphotransferase, EC 2.7.1.15
   ATP + D-Ribose -> ADP + H+ + ribose-5-phosphate  (cytosol)
   Genes: MDA3822277.1 or MDA3821414.1 or MDA3822548.1

2. Sedoheptulose-7-phosphate:D-glyceraldehyde-3-phosphate glycolaldehyde transferase, EC 2.2.1.1
   Glyceraldehyde3-phosphate + Sedoheptulose7-phosphate <-> ribose-5-phosphate + D-Xylulose5-phosphate  (cytosol)
   Genes: MDA3824085.1 or MDA3821252.1 or MDA3823165.1

3. ATP:D-ribose-5-phosphate diphosphotransferase, EC 2.7.6.1
   ATP + ribose-5-phosphate -> AMP + H+ + PRPP  (cytosol)

4. D-Ribulose-5-phosphate 3-epimerase, EC 5.1.3.1
   D-Ribulose5-phosphate <-> D-Xylulose5-phosphate  (cytosol)
   Genes: MDA3821562.1

5. D-Xylulose 5-phosphate D-glyceraldehyde-3-phosphate-lyase (adding phosphate; acetyl-phosphate-forming), EC 4.1.2.22, 4.1.2.9
   Phosphate + D-Xylulose5-phosphate -> H2O + Glyceraldehyde3-phosphate + Acetylphosphate  (cytosol)
   Genes: MDA3823457.1

6. 2-dehydro-3-deoxy-D-gluconate-6-phosphate D-glyceraldehyde-3-phosphate-lyase, EC 4.1.2.-, 4.1.2.14
   2-Keto-3-deoxy-6-phosphogluconate <-> Pyruvate + Glyceraldehyde3-phosphate  (cytosol)
   Genes: MDA3822013.1

7. sedoheptulose-7-phosphate:D-glyceraldehyde-3-phosphate glyceronetransferase, EC 2.2.1.2
   Glyceraldehyde3-phosphate + Sedoheptulose7-phosphate <-> D-fructose-6-phosphate + D-Erythrose4-phosphate  (cytosol)
   Genes: MDA3824284.1 or MDA3822174.1

8. ATP:2-dehydro-3-deoxy-D-gluconate 6-phosphotransferase, EC 2.7.1.178, 2.7.1.45
   ATP + 2-keto-3-deoxygluconate -> ADP + H+ + 2-Keto-3-deoxy-6-phosphogluconate  (cytosol)
   Genes: MDA3823051.1

9. 6-Phospho-D-glucono-1,5-lactone lactonohydrolase, EC 3.1.1.31
   6-phospho-D-glucono-1-5-lactone + H2O -> 6-Phospho-D-gluconate + H+  (cytosol)
   Genes: MDA3822135.1 or MDA3822102.1

10. Deoxyribokinase, EC 2.7.1.15
   deoxyribose-5-phosphate + ADP + H+ <-> ATP + Thyminose  (cytosol)
   Genes: MDA3822277.1 or MDA3821414.1 or MDA3822548.1

11. D-Glucono-1,5-lactone lactonohydrolase, EC 3.1.1.17
   Gluconolactone + H2O -> H+ + GLCN  (cytosol)
   Genes: MDA3822321.1

Genes: MDA3822013.1, MDA3822277.1, MDA3821414.1, MDA3822548.1, MDA3823051.1, MDA3821562.1, MDA3822135.1, MDA3822102.1, MDA3824284.1, MDA3822174.1, MDA3823457.1, MDA3824085.1, MDA3821252.1, MDA3823165.1, MDA3822321.1